Reactions with no subsystem in an organism or community that the file does not name
Subsystem of SRR9219854.asm1 (Gibbons-Lab/2021_microbiome_course_data), a genome-scale metabolic model of an organism or community that the file does not name. It holds 55 reactions and 50 genes.

reaction | equation | compartment | EC | gene rule | PMID
AALDH: Aryl alcohol dehydrogenase | NADH + Phenylacetaldehyde <-> NAD+ + Phenylethyl alcohol | cytosol | - | k141_151_17 | -
ACOAD4: Acyl-CoA dehydrogenase (decanoyl-CoA) | Decanoyl-CoA (n-C10:0CoA) + NAD+ -> Trans-Dec-2-enoyl-CoA + H+ + NADH | cytosol | 1.3.99.3 | k141_87_37 | -
ACOAD5: Acyl-CoA dehydrogenase (dodecanoyl-CoA) | Dodecanoyl-CoA (n-C12:0CoA) + NAD+ -> Trans-Dodec-2-enoyl-CoA + H+ + NADH | cytosol | - | k141_87_37 | -
ACONTa_1: Aconitase I | Citrate <-> Cis-Aconitate + H2O | cytosol | - | k141_157_181 | -
ACONTb_1: Aconitase II | Cis-Aconitate + H2O <-> Isocitrate | cytosol | - | k141_157_181 | -
ADSELR: Phosphoadenylyl selenate reductase  thioredoxin | 3'-Phosphoadenylylselenate + Reduced thioredoxin -> 2 H+ + Adenosine 3',5'-bisphosphate + Selenite + Oxidized thioredoxin | cytosol | - | k141_198_34 or k141_70_6 or k141_88_17 | -
AIRCra: Phosphoribosylaminoimidazole carboxylase | 5-amino-1-(5-phospho-D-ribosyl)imidazole + ATP + CO2 + H2O -> 5-Carboxyamino-1-(5-phospho-D-ribosyl)imidazole + ADP + 2 H+ + Phosphate | cytosol | - | k141_22_24 | -
AIRCrb: Phosphoribosylaminoimidazole carboxymutase | 5-Carboxyamino-1-(5-phospho-D-ribosyl)imidazole -> 5-amino-1-(5-phospho-D-ribosyl)imidazole-4-carboxylate | cytosol | - | k141_22_25 | -
ANSN: Anthranilate synthase (NH3) | Chorismate + Ammonia -> Anthranilate + H2O + Pyruvate | cytosol | - | k141_190_30 and k141_27_67 | -
ACLSa_1: Pyruvate acetaldehydetransferase (decarboxylating) | 2 H+ + Pyruvate + Thiamine diphosphate -> 2-(alpha-Hydroxyethyl)thiamine diphosphate + CO2 | cytosol | - | k141_157_144 and k141_224_20 and k141_88_5 | -
ACHBS2: 2-aceto-2-hydroxybutanoate synthase | 2-(alpha-Hydroxyethyl)thiamine diphosphate + 2-Oxobutanoate -> (S)-2-Aceto-2-hydroxybutanoate + H+ + Thiamine diphosphate | cytosol | - | k141_157_144 and k141_224_20 and k141_88_5 | -
PDC | 2-(alpha-Hydroxyethyl)thiamine diphosphate <-> Acetaldehyde + Thiamine diphosphate | cytosol | - | - | -
Growth: Biomass reaction | 0.000223 10-Formyltetrahydrofolate + 0.513689 L-Alanine + 0.000223 S-Adenosyl-L-methionine + 0.295792 L-Arginine + 0.241055 L-Asparagine + 0.241055 L-Aspartate + 54.1248 ATP + 0.005205 Calcium + 0.005205 Chloride + 0.000576 CoA + 0.0001 Co2+ + 0.133508 CTP + 0.000709 Copper + 0.09158 L-Cysteine + 0.026166 DATP + 0.027017 DCTP + 0.027017 DGTP + 0.026166 DTTP + 0.000223 FAD + 0.006715 Fe2+ + 0.007808 Iron (Fe3+) + 0.26316 L-Glutamine + 0.26316 L-Glutamate + 0.612638 Glycine + 0.215096 GTP + 48.6015 H2O + 0.094738 L-Histidine + 0.290529 L-Isoleucine + 0.195193 Potassium + 0.450531 L-Leucine + 0.343161 L-Lysine + 0.153686 L-Methionine + 0.008675 Magnesium + 0.000223 5,10-Methylenetetrahydrofolate + 0.000691 Manganese + 0.0001 Menaquinol 8 + 0.001831 NAD+ + 0.000447 NADP+ + 0.185265 L-Phenylalanine + 0.221055 L-Proline + 0.000223 Pyridoxal 5'-phosphate + 0.000223 Riboflavin C17H20N4O6 + 0.215792 L-Serine + 0.004338 Sulfate + 0.000223 5,6,7,8-Tetrahydrofolate + 0.000223 Thiamine diphosphate + 0.253687 L-Threonine + 0.056843 L-Tryptophan + 0.137896 L-Tyrosine + 0.1 Undecaprenyl-diphospho-N-acetylmuramoyl-(N-acetylglucosamine)-L-ala-D-glu-meso-2,6-diaminopimeloyl-D-ala-D-ala + 0.144104 UTP + 0.423162 L-Valine + 0.000341 Zinc -> 53.95 ADP + 53.95 H+ + 53.9457 Phosphate + 0.773903 Diphosphate | cytosol | - | - | -
ACLSb_1: Acetolactate synthase | 2-(alpha-Hydroxyethyl)thiamine diphosphate + Pyruvate -> (S)-2-Acetolactate + H+ + Thiamine diphosphate | cytosol | - | k141_157_144 and k141_224_20 and k141_88_5 | -
ALAD_L2: L-alanine dehydrogenase | 2 H+ + NADH + Ammonia + Pyruvate -> L-Alanine + H2O + NAD+ | cytosol | - | k141_118_10 | -
ASNN_1: L-asparaginase | L-Asparagine + H2O -> L-Aspartate + H+ + Ammonia | cytosol | - | k141_119_33 | -
ASPO5_2: L-aspartate oxidase (deaminating; oxaloacetate) | L-Aspartate + H2O + O2 -> Hydrogen peroxide + H+ + Ammonia + Oxaloacetate | cytosol | - | k141_198_26 | -
CATpp: Catalase  periplasm | 2 Hydrogen peroxide -> 2 H2O + O2 | periplasm | - | k141_211_65 | -
CBMK4: Carbamate kinase | ATP + CO2 + Ammonia -> ADP + Carbamoyl phosphate + H+ | cytosol | - | k141_22_23 | -
CTPS1_2: CTP synthase (NH3) | ATP + Ammonia + UTP -> ADP + CTP + H+ + Phosphate | cytosol | - | k141_252_72 | -
CYNTAH_1: Cyanate aminohydrolase | Cyanate + 2 H+ + Bicarbonate -> 2 CO2 + Ammonia | cytosol | - | k141_70_148 | -
DHMPTRx: Dihydromonapterin reductase | Dihydromonapterin + H+ + NADH -> NAD+ + Tetrahydromonapterin | cytosol | - | k141_22_50 | -
DHPPDA_2: Diaminohydroxyphosphoribosylaminopyrimidine deaminase | 2 5 Diamino 6 hydroxy 4 5 phosphoribosylamino pyrimidine + H2O -> 5-Amino-6-(5'-phosphoribosylamino)uracil + Ammonia | cytosol | - | k141_70_83 | -
FGFT | N2-Formyl-N1-(5-phospho-D-ribosyl)glycinamide + 2 H+ + 5,6,7,8-Tetrahydrofolate -> N1-(5-Phospho-D-ribosyl)glycinamide + H2O + 5,10-Methenyltetrahydrofolate | cytosol | - | k141_251_53 or k141_34_13 | -
FLDR: Flavodoxin reductase (NADPH) | Flavodoxin (oxidized) - obsolete + H+ + NADPH -> Flavodoxin (reduced) - obsolete + NADP+ | cytosol | 1.19.1.1 | (k141_101_44 and k141_33_25) or (k141_101_44 and k141_84_32) | -
H2CO3D2: Carboxylic acid dissociation | H+ + Bicarbonate <-> Carbonic acid | cytosol | - | none (spontaneous) | -
HISTDa_1: Histidinol dehydrogenase | L-Histidinol + NAD+ -> 2 H+ + L-Histidinal + NADH | cytosol | - | k141_167_11 | -
HISTDb_1: Histidinal dehydrogenase | H2O + L-Histidinal + NAD+ -> H+ + L-Histidine + NADH | cytosol | - | k141_167_11 | -
HMBS_1: Hydroxymethylbilane synthase | H2O + 4 Porphobilinogen -> 4 H+ + Hydroxymethylbilane + 4 Ammonia | cytosol | - | k141_88_38 | -
MALLAC: Malolactic enzyme | H+ + L-Malate -> CO2 + L-Lactate | cytosol | - | k141_151_16 | -
MECDPDH3_syn: 2C-methyl-D-erythritol 2,4 cyclodiphosphate dehydratase (FRDX) | 2-C-methyl-D-erythritol 2,4-cyclodiphosphate + 2 Reduced ferredoxin + H+ -> 2 Oxidized ferredoxin + 1-hydroxy-2-methyl-2-(E)-butenyl 4-diphosphate + H2O | cytosol | - | k141_220_35 | -
NADHPO: NADH peroxidase | Hydrogen peroxide + H+ + NADH -> 2 H2O + NAD+ | cytosol | 1.11.1.1 | k141_166_50 or (k141_242_25 and k141_242_26) | -
NOX: NADH oxidase | H+ + NADH + O2 -> Hydrogen peroxide + NAD+ | cytosol | 1.6.3.1, 1.6.3.3 | k141_10_1 or k141_166_50 or k141_242_26 | -
PPTHpp: Phosphonate hydrogenase (periplasm) | H2O + Phosphonate -> Hydrogen + Phosphate | periplasm | - | k141_70_112 | -
PREN: Prenyl transferase | Farnesyl diphosphate + 4 Isopentenyl diphosphate -> All-trans-Heptaprenyl diphosphate + 4 Diphosphate | cytosol | - | k141_109_115 | -
THRD_L_1: L-threonine deaminase | L-Threonine -> 2-Oxobutanoate + H+ + Ammonia | cytosol | - | k141_88_9 | -
TMDK2: Thymidine kinase GTPThymidine | GTP + Thymidine -> DTMP + GDP + H+ | cytosol | - | k141_131_22 | -
TRPS3_1: Tryptophan synthase | C'-(3-Indolyl)-glycerol 3-phosphate -> Glyceraldehyde 3-phosphate + Indole | cytosol | - | k141_190_33 and k141_190_34 | -
TRPS2_1: Tryptophan synthase | Indole + L-Serine <-> H2O + L-Tryptophan | cytosol | - | k141_190_33 and k141_190_34 | -
araphe3: Aromatic amino acid aminotransferase phenylalanine | Indolepyruvate + L-Phenylalanine <-> Phenylpyruvate + L-Tryptophan | cytosol | - | k141_242_20 | -
araphe1: Aromatic amino acid aminotransferase phenylalanine | 4-Methyl-2-oxopentanoate + L-Phenylalanine <-> L-Leucine + Phenylpyruvate | cytosol | - | k141_242_20 | -
aratry1: Aromatic amino acid aminotransferase tryptophan | 4-Methyl-2-oxopentanoate + L-Tryptophan <-> Indolepyruvate + L-Leucine | cytosol | - | k141_242_20 | -
aratry2: Aromatic amino acid aminotransferase tryptophan | (S)-3-Methyl-2-oxopentanoate + L-Tryptophan <-> L-Isoleucine + Indolepyruvate | cytosol | - | k141_242_20 | -
araphe2: Aromatic amino acid aminotransferase phenylalanine | (S)-3-Methyl-2-oxopentanoate + L-Phenylalanine <-> L-Isoleucine + Phenylpyruvate | cytosol | - | k141_242_20 | -
aratyr2: Aromatic amino acid aminotransferase tyrosine | (S)-3-Methyl-2-oxopentanoate + L-Tyrosine <-> 3-(4-Hydroxyphenyl)pyruvate + L-Isoleucine | cytosol | - | k141_242_20 | -
aratyr1: Aromatic amino acid aminotransferase tyrosine | 4-Methyl-2-oxopentanoate + L-Tyrosine <-> 3-(4-Hydroxyphenyl)pyruvate + L-Leucine | cytosol | - | k141_242_20 | -
aratyr3: Aromatic amino acid aminotransferase tyrosine | Phenylpyruvate + L-Tyrosine <-> 3-(4-Hydroxyphenyl)pyruvate + L-Phenylalanine | cytosol | - | k141_242_20 | -
aratyr4: Aromatic amino acid aminotransferase tyrosine | Indolepyruvate + L-Tyrosine <-> 3-(4-Hydroxyphenyl)pyruvate + L-Tryptophan | cytosol | - | k141_242_20 | -
ADSELR2: Phosphoadenylyl selenate reductase  glutaredoxin | 3'-Phosphoadenylylselenate + Glutaredoxin (reduced) -> Glutaredoxin (oxidized) + 2 H+ + Adenosine 3',5'-bisphosphate + Selenite | cytosol | - | k141_97_19 | -
GRXR: Glutaredoxin reductase | Glutaredoxin (oxidized) + 2 Reduced glutathione -> Glutaredoxin (reduced) + Oxidized glutathione | cytosol | 1.8.4.2 | k141_107_12 or k141_53_33 or k141_66_76 or k141_97_19 | -
GLNS_1: Glutamine synthetase | ATP + L-Glutamate + Ammonia -> ADP + L-Glutamine + Phosphate | cytosol | - | k141_101_101 | -
GLUN_1: Glutaminase | L-Glutamine + H2O -> L-Glutamate + H+ + Ammonia | cytosol | - | k141_118_53 | -
GLUTRS_2: Glutamyl tRNA synthetase | ATP + L-Glutamate + TRNA (Glu) -> AMP + L-Glutamyl-tRNA(Glu) + Diphosphate | cytosol | - | k141_90_2 | -
GOR1: Glycine oxidoreductase (NADH) | Glyoxylate + 2 H+ + NADH + Ammonia -> Glycine + H2O + NAD+ | cytosol | - | k141_118_10 | -
GOX: Glycine oxidase | Glycine + H2O + O2 -> Glyoxylate + Hydrogen peroxide + H+ + Ammonia | cytosol | - | k141_225_12 | -

Genes: k141_151_17, k141_157_144, k141_224_20, k141_88_5, k141_87_37, k141_157_181, k141_198_34, k141_70_6, k141_88_17, k141_97_19, k141_22_24, k141_22_25, k141_118_10, k141_190_30, k141_27_67, k141_119_33, k141_198_26, k141_211_65, k141_22_23, k141_252_72, k141_70_148, k141_22_50, k141_70_83, k141_251_53, k141_34_13, k141_101_44, k141_33_25, k141_84_32, k141_101_101, k141_118_53, k141_90_2, k141_225_12, k141_107_12, k141_53_33, k141_66_76, k141_167_11, k141_88_38, k141_151_16, k141_220_35, k141_166_50, k141_242_25, k141_242_26, k141_10_1, k141_70_112, k141_109_115, k141_88_9, k141_131_22, k141_190_33, k141_190_34, k141_242_20